One subsystem of v4.1.2 (Halion1/dFBA-Y.lipo), a genome-scale metabolic model of Yarrowia lipolytica: 102 reactions and 98 genes.

- acetate + ATP + CoA -> acetyl-CoA + AMP + diphosphate in the mitochondrion. acetyl-CoA synthetase (EC 6.2.1.1), encoded by YALI0F05962g. Reaction included due to bidirectional BLAST with S. cerevisiae gene, added by getModelFromHomology
- 2 acetyl-CoA -> acetoacetyl-CoA + CoA in the mitochondrion. acetyl-CoA C-acetyltransferase (EC 2.3.1.9), encoded by YALI0B08536g or YALI0E11099g.
- acetyl-CoA + H2O + oxaloacetate -> citrate + CoA + H+ in the mitochondrion. citrate synthase (EC 2.3.3.1), encoded by YALI0E00638g or YALI0E02684g. PMID 9140965. Reaction included due to orthology and bidirectional BLAST with S. cerevisiae gene, added by getModelFromHomology
- citrate <-> cis-aconitate + H2O in the mitochondrion. citrate to cis-aconitate(3-) (EC 4.2.1.3), encoded by YALI0D09361g or YALI0E14949g. PMID 21623372.
- cis-aconitate + H2O <-> isocitrate in the mitochondrion. cis-aconitate(3-) to isocitrate (EC 4.2.1.3), encoded by YALI0D09361g or YALI0E14949g. PMID 21623372.
- isocitrate + NAD -> 2-oxoglutarate + CO2 + NADH in the mitochondrion. isocitrate dehydrogenase (NAD+) (EC 1.1.1.41), encoded by YALI0D06303g or (YALI0E05137g and YALI0D06303g) or YALI0E05137g. PMID 1644826.
- 2-oxoglutarate + L-alanine <-> L-glutamate + pyruvate in the mitochondrion. L-alanine transaminase (EC 2.6.1.2), encoded by YALI0D06325g. Reaction included due to orthology and bidirectional BLAST with S. cerevisiae gene, added by getModelFromHomology
- L-glutamate + oxaloacetate -> 2-oxoglutarate + L-aspartate in the mitochondrion. aspartate transaminase (EC 2.6.1.1), encoded by YALI0B02178g or YALI0F29337g. PMID 1482685. Reaction included due to orthology with S. cerevisiae gene
- 2-oxoglutarate + erythro-4-hydroxy-L-glutamic acid -> L-glutamate + 4-hydroxy-2-oxoglutarate in the mitochondrion. L-erythro-4-hydroxyglutamate:2-oxoglutarate aminotransferase (EC 2.6.1.1), encoded by YALI0B02178g or YALI0F29337g. Reaction included due to orthology with S. cerevisiae gene
- 2-oxoglutarate + H+ + lipoamide -> CO2 + S(8)-succinyldihydrolipoamide in the mitochondrion. oxoglutarate dehydrogenase (lipoamide) (EC 1.2.4.2, 1.8.1.4, 2.3.1.61), encoded by YALI0E16929g and YALI0D20768g and YALI0E33517g. PMID 10224250. Reaction included due to bidirectional BLAST with S. cerevisiae gene, added by getModelFromHomology
- CoA + S(8)-succinyldihydrolipoamide -> dihydrolipoamide + succinyl-CoA in the mitochondrion. oxoglutarate dehydrogenase (dihydrolipoamide S-succinyltransferase) (EC 1.2.4.2, 1.8.1.4, 2.3.1.61), encoded by YALI0E16929g and YALI0D20768g and YALI0E33517g. PMID 2178788. Reaction included due to bidirectional BLAST with S. cerevisiae gene, added by getModelFromHomology
- dihydrolipoamide + NAD -> H+ + lipoamide + NADH in the mitochondrion. glycine-cleavage complex (lipoamide) (EC 1.2.4.2, 1.4.4.2, 1.8.1.4, 2.1.2.10, 2.3.1.61), encoded by YALI0E00242g and YALI0F02849g and YALI0D20768g and YALI0A09856g. Reaction included due to orthology and bidirectional BLAST with S. cerevisiae gene, added by getModelFromHomology, manual curated grRules
- H+ + L-glycine + lipoamide -> CO2 + S(8)-aminomethyldihydrolipoamide in the mitochondrion. glycine-cleavage complex (lipoamide) (EC 1.4.4.2, 1.8.1.4, 2.1.2.10), encoded by YALI0E00242g and YALI0F02849g and YALI0D20768g and YALI0A09856g. Reaction included due to orthology and bidirectional BLAST with S. cerevisiae gene, added by getModelFromHomology, manual curated grRules
- S(8)-aminomethyldihydrolipoamide + THF -> 5,10-methylenetetrahydrofolate + ammonium + dihydrolipoamide in the mitochondrion. glycine-cleavage system (lipoamide) (EC 1.4.4.2, 1.8.1.4, 2.1.2.10), encoded by YALI0E00242g and YALI0F02849g and YALI0D20768g and YALI0A09856g. Reaction included due to orthology and bidirectional BLAST with S. cerevisiae gene, added by getModelFromHomology, manual curated grRules
- L-serine + THF <-> 5,10-methylenetetrahydrofolate + H2O + L-glycine in the mitochondrion. glycine hydroxymethyltransferase (EC 2.1.2.1), encoded by YALI0D22484g or YALI0E16346g. PMID 22672422, 8852837.
- L-glycine + NAD + THF -> 5,10-methylenetetrahydrofolate + ammonium + CO2 + NADH in the mitochondrion. glycine cleavage system (EC 1.4.4.2, 1.8.1.4, 2.1.2.10), encoded by YALI0E00242g and YALI0F02849g and YALI0D20768g and YALI0A09856g. Reaction included due to orthology and bidirectional BLAST with S. cerevisiae gene, added by getModelFromHomology, manual curated grRules
- H+ + L-glycine + lipoylprotein -> CO2 + S(8)-aminomethyldihydrolipoylprotein in the mitochondrion. glycine-cleavage complex (lipoylprotein) (EC 1.4.4.2, 1.8.1.4, 2.1.2.10), encoded by YALI0E00242g and YALI0F02849g and YALI0D20768g and YALI0A09856g. Reaction included due to orthology and bidirectional BLAST with S. cerevisiae gene, added by getModelFromHomology, manual curated grRules
- S(8)-aminomethyldihydrolipoylprotein + THF -> 5,10-methylenetetrahydrofolate + ammonium + dihydrolipoylprotein in the mitochondrion. glycine-cleavage complex (lipoylprotein) (EC 1.4.4.2, 1.8.1.4, 2.1.2.10), encoded by YALI0E00242g and YALI0F02849g and YALI0D20768g and YALI0A09856g. Reaction included due to orthology and bidirectional BLAST with S. cerevisiae gene, added by getModelFromHomology, manual curated grRules
- dihydrolipoylprotein + NAD -> H+ + lipoylprotein + NADH in the mitochondrion. glycine-cleavage complex (lipoylprotein) (EC 1.4.4.2, 1.8.1.4, 2.1.2.10), encoded by YALI0E00242g and YALI0F02849g and YALI0D20768g and YALI0A09856g. Reaction included due to orthology and bidirectional BLAST with S. cerevisiae gene, added by getModelFromHomology, manual curated grRules
- ADP + phosphate + succinyl-CoA -> ATP + CoA + succinate in the mitochondrion. succinate-CoA ligase (ADP-forming) (EC 6.2.1.5), encoded by YALI0D04741g and YALI0E24013g. PMID 9874242. Reaction included due to orthology and bidirectional BLAST with S. cerevisiae gene, added by getModelFromHomology
- succinate + ubiquinone-6 <-> fumarate + ubiquinol-6 in the mitochondrion. succinate dehydrogenase (ubiquinone-6) (EC 1.3.5.1), encoded by YALI0A14784g and YALI0D11374g and YALI0E29667g and YALI0D23397g. PMID 9929002. Reaction included due to orthology and bidirectional BLAST with S. cerevisiae gene, added by getModelFromHomology, manual curated grRules
- fumarate + H2O <-> (S)-malate in the mitochondrion. fumarase (EC 4.2.1.2), encoded by YALI0C06776g. PMID 9627400. Reaction included due to orthology and bidirectional BLAST with S. cerevisiae gene, added by getModelFromHomology
- (S)-malate + NAD <-> H+ + NADH + oxaloacetate in the mitochondrion. malate dehydrogenase (EC 1.1.1.37), encoded by YALI0D16753g or YALI0E14190g. PMID 9175438.
- H2O + oxaloacetate + propionyl-CoA -> 2-methylcitrate + CoA + H+ in the mitochondrion. 2-methylcitrate synthase (EC 2.3.3.1), encoded by YALI0E00638g or YALI0E02684g. PMID 16332871.
- (S)-malate + NAD -> CO2 + NADH + pyruvate in the mitochondrion. malic enzyme (NAD) (EC 1.1.1.38), encoded by YALI0E18634g. PMID 9603875, 15491864, 22851014. Reaction included due to orthology and bidirectional BLAST with S. cerevisiae gene, added by getModelFromHomology
- CoA + NAD + pyruvate -> acetyl-CoA + CO2 + NADH in the mitochondrion. pyruvate dehydrogenase (EC 1.2.4.1, 1.8.1.4, 2.3.1.12), encoded by YALI0E27005g and YALI0F20702g and YALI0D20768g and YALI0B09845g and YALI0D23683g. PMID 8433986. Reaction included due to orthology and bidirectional BLAST with S. cerevisiae gene, added by getModelFromHomology, manual curated grRules
- (S)-malate + NADP(+) -> CO2 + NADPH + pyruvate in the mitochondrion. malic enzyme (NADP) (EC 1.1.1.38), encoded by YALI0E18634g. PMID 9603875, 15491864, 22851014. Reaction included due to orthology and bidirectional BLAST with S. cerevisiae gene, added by getModelFromHomology
- isocitrate + NADP(+) -> 2-oxoglutarate + CO2 + NADPH in the mitochondrion. isocitrate dehydrogenase (EC 1.1.1.42), encoded by YALI0F04095g. PMID 1989987, 8099357. Reaction included due to bidirectional BLAST with S. cerevisiae gene, added by getModelFromHomology
- ATP + CoA + acetate -> acetyl-CoA + AMP + diphosphate in the nucleus. acetyl-CoA synthetase nuclear (EC 6.2.1.1), encoded by YALI0F05962g. PMID 16857587. Reaction included due to bidirectional BLAST with S. cerevisiae gene, added by getModelFromHomology
- 2-methylbutanal + H+ + NADH -> 2-methylbutanol + NAD in the cytoplasm. aldehyde dehydrogenase (2-methylbutanol, NAD) (EC 1.1.1.-, 1.1.1.1, 1.1.1.284), encoded by YALI0A15147g or YALI0A16379g or YALI0D25630g or YALI0E07766g or YALI0E17787g or YALI0F09603g. PMID 12702265. Reaction included due to orthology with S. cerevisiae gene, added by getModelFromHomology
- H+ + NADH + phenylacetaldehyde -> 2-phenylethanol + NAD in the cytoplasm. aldehyde dehydrogenase (2-phenylethanol, NAD) (EC 1.1.1.-, 1.1.1.1, 1.1.1.284), encoded by YALI0A15147g or YALI0A16379g or YALI0D25630g or YALI0E07766g or YALI0E17787g or YALI0F09603g. PMID 12702265. Reaction included due to orthology with S. cerevisiae gene, added by getModelFromHomology
- 3-methylbutanal + H+ + NADH -> isoamylol + NAD in the cytoplasm. aldehyde dehydrogenase (isoamyl alcohol, NAD) (EC 1.1.1.-, 1.1.1.1, 1.1.1.284), encoded by YALI0A15147g or YALI0A16379g or YALI0D25630g or YALI0E07766g or YALI0E17787g or YALI0F09603g. PMID 12702265. Reaction included due to orthology with S. cerevisiae gene, added by getModelFromHomology
- H+ + isobutyraldehyde + NADH -> isobutanol + NAD in the cytoplasm. aldehyde dehydrogenase (isobutyl alcohol, NAD) (EC 1.1.1.-, 1.1.1.1, 1.1.1.284), encoded by YALI0A15147g or YALI0A16379g or YALI0D25630g or YALI0E07766g or YALI0E17787g or YALI0F09603g. PMID 12702265. Reaction included due to orthology with S. cerevisiae gene, added by getModelFromHomology
- H+ + indol-3-ylacetaldehyde + NADH -> NAD + tryptophol in the cytoplasm. aldehyde dehydrogenase (tryptophol, NAD) (EC 1.1.1.-, 1.1.1.1, 1.1.1.284), encoded by YALI0A15147g or YALI0A16379g or YALI0D25630g or YALI0E07766g or YALI0E17787g or YALI0F09603g. PMID 12702265. Reaction included due to orthology with S. cerevisiae gene, added by getModelFromHomology
- 2 hydrogen peroxide -> 2 H2O + oxygen in the cytoplasm. catalase (EC 1.11.1.6), encoded by YALI0E34265g or YALI0E34749g or YALI0F30987g. PMID 3536508.
- 2 hydrogen peroxide -> 2 H2O + oxygen in the peroxisome. catalase (EC 1.11.1.6), encoded by YALI0E34265g or YALI0E34749g or YALI0F30987g. PMID 9931255.
- citrate <-> cis-aconitate + H2O in the cytoplasm. citrate to cis-aconitate(3-), cytoplasmic (EC 4.2.1.3), encoded by YALI0D09361g or YALI0E14949g. PMID 15975908.
- cis-aconitate + H2O <-> isocitrate in the cytoplasm. cis-aconitate(3-) to isocitrate (EC 4.2.1.3), encoded by YALI0D09361g or YALI0E14949g. PMID 15975908.
- isocitrate + NADP(+) -> 2-oxoglutarate + CO2 + NADPH in the cytoplasm. isocitrate dehydrogenase (NADP) (EC 1.1.1.42), encoded by YALI0F04095g. PMID 9175438. Reaction included due to orthology and bidirectional BLAST with S. cerevisiae gene, added by getModelFromHomology
- 2-oxoglutarate + L-aspartate <-> L-glutamate + oxaloacetate in the cytoplasm. aspartate transaminase (EC 2.6.1.1), encoded by YALI0B02178g or YALI0F29337g. PMID 1859361. Reaction included due to bidirectional BLAST with S. cerevisiae gene, added by getModelFromHomology
- 3-phospho-hydroxypyruvate + L-glutamate -> 2-oxoglutarate + 3-phospho-serine in the cytoplasm. phosphoserine transaminase (EC 2.6.1.52), encoded by YALI0F06468g. PMID 8017107. Reaction included due to orthology and bidirectional BLAST with S. cerevisiae gene, added by getModelFromHomology
- 2-oxoglutarate + erythro-4-hydroxy-L-glutamic acid -> L-glutamate + 4-hydroxy-2-oxoglutarate in the cytoplasm. L-erythro-4-hydroxyglutamate:2-oxoglutarate aminotransferase (EC 2.6.1.1), encoded by YALI0B02178g or YALI0F29337g. Reaction included due to bidirectional BLAST with S. cerevisiae gene, added by getModelFromHomology
- 3-phospho-serine + H2O -> L-serine + phosphate in the cytoplasm. phosphoserine phosphatase (L-serine) (EC 3.1.3.3), encoded by YALI0B20438g. PMID 1326413. Reaction included due to orthology and bidirectional BLAST with S. cerevisiae gene, added by getModelFromHomology
- L-serine + THF <-> 5,10-methylenetetrahydrofolate + H2O + L-glycine in the cytoplasm. glycine hydroxymethyltransferase (EC 2.1.2.1), encoded by YALI0D22484g or YALI0E16346g. PMID 8852837.
- 5,10-methylenetetrahydrofolate + 2 H+ + NADPH -> 5-methyltetrahydrofolate + NADP(+) in the cytoplasm. 5,10-methylenetetrahydrofolate reductase (NADPH) (EC 1.5.1.20), encoded by YALI0B00572g or YALI0B14465g. PMID 21623372. Reaction included due to orthology and bidirectional BLAST with S. cerevisiae gene, added by getModelFromHomology
- D-glucose 6-phosphate + NADP(+) -> 6-O-phosphono-D-glucono-1,5-lactone + H+ + NADPH in the cytoplasm. glucose 6-phosphate dehydrogenase (EC 1.1.1.49), encoded by YALI0E22649g. PMID 2269430. Reaction included due to orthology and bidirectional BLAST with S. cerevisiae gene, added by getModelFromHomology
- 6-O-phosphono-D-glucono-1,5-lactone + H2O -> 6-phospho-D-gluconate + H+ in the cytoplasm. 6-phosphogluconolactonase (EC 3.1.1.31), encoded by YALI0C19085g or YALI0E11671g. PMID 14454532.
- 6-phospho-D-gluconate + NADP(+) -> CO2 + D-ribulose 5-phosphate + NADPH in the cytoplasm. phosphogluconate dehydrogenase (EC 1.1.1.44), encoded by YALI0B15598g. PMID 24626. Reaction included due to orthology and bidirectional BLAST with S. cerevisiae gene, added by getModelFromHomology
- D-ribulose 5-phosphate <-> ribose-5-phosphate in the cytoplasm. ribose-5-phosphate isomerase (EC 5.3.1.6), encoded by YALI0B06941g. PMID 9763699. Reaction included due to bidirectional BLAST with S. cerevisiae gene, added by getModelFromHomology
- ATP + ribose-5-phosphate -> AMP + H+ + PRPP in the cytoplasm. phosphoribosylpyrophosphate synthetase (EC 2.7.6.1), encoded by (YALI0E32351g and YALI0B00836g) or (YALI0F25047g and YALI0B13552g). PMID 10212224. Reaction included due to orthology and bidirectional BLAST with S. cerevisiae gene, added by getModelFromHomology, manual curated grRules
- D-xylulose 5-phosphate + ribose-5-phosphate <-> glyceraldehyde 3-phosphate + sedoheptulose 7-phosphate in the cytoplasm. transketolase 1 (EC 2.2.1.1), encoded by YALI0E06479g. PMID 8268320. Reaction included due to orthology and bidirectional BLAST with S. cerevisiae gene, added by getModelFromHomology
- D-fructose 1,6-bisphosphate <-> dihydroxyacetone phosphate + glyceraldehyde 3-phosphate in the cytoplasm. fructose-bisphosphate aldolase (EC 4.1.2.13), encoded by YALI0E26004g. PMID 8435847. Reaction included due to orthology and bidirectional BLAST with S. cerevisiae gene, added by getModelFromHomology
- D-fructose 1-phosphate <-> D-glyceraldehyde + dihydroxyacetone phosphate in the cytoplasm. D-fructose 1-phosphate D-glyceraldehyde-3-phosphate-lyase (EC 4.1.2.13), encoded by YALI0E26004g. Reaction included due to orthology and bidirectional BLAST with S. cerevisiae gene, added by getModelFromHomology
- sedoheptulose 1,7-bisphosphate <-> D-erythrose 4-phosphate + dihydroxyacetone phosphate in the cytoplasm. sedoheptulose 1,7-bisphosphate D-glyceraldehyde-3-phosphate-lyase (EC 4.1.2.13), encoded by YALI0E26004g. Reaction included due to orthology and bidirectional BLAST with S. cerevisiae gene, added by getModelFromHomology
- glyceraldehyde 3-phosphate + sedoheptulose 7-phosphate <-> D-erythrose 4-phosphate + D-fructose 6-phosphate in the cytoplasm. transaldolase (EC 2.2.1.2), encoded by YALI0F15587g. PMID 8300619. Reaction included due to orthology and bidirectional BLAST with S. cerevisiae gene, added by getModelFromHomology
- D-erythrose 4-phosphate + D-xylulose 5-phosphate <-> D-fructose 6-phosphate + glyceraldehyde 3-phosphate in the cytoplasm. transketolase 2 (EC 2.2.1.1), encoded by YALI0E06479g. Reaction included due to orthology and bidirectional BLAST with S. cerevisiae gene, added by getModelFromHomology
- D-glucose 6-phosphate <-> D-fructose 6-phosphate in the cytoplasm. glucose-6-phosphate isomerase (EC 5.3.1.9), encoded by YALI0F07711g. PMID 8435847. Reaction included due to orthology and bidirectional BLAST with S. cerevisiae gene, added by getModelFromHomology
- ATP + D-fructose 6-phosphate -> ADP + D-fructose 1,6-bisphosphate + H+ in the cytoplasm. phosphofructokinase (EC 2.7.1.11), encoded by YALI0D16357g and YALI0D16357g. PMID 3007939. Reaction included due to bidirectional BLAST with S. cerevisiae gene, added by getModelFromHomology
- D-fructose 1,6-bisphosphate + H2O -> D-fructose 6-phosphate + phosphate in the cytoplasm. fructose-bisphosphatase (EC 3.1.3.11), encoded by YALI0A15972g. Reaction included due to orthology and bidirectional BLAST with S. cerevisiae gene, added by getModelFromHomology
- glyceraldehyde 3-phosphate + NAD + phosphate <-> 1,3-bisphospho-D-glycerate + H+ + NADH in the cytoplasm. glyceraldehyde-3-phosphate dehydrogenase (EC 1.2.1.12), encoded by YALI0C06369g. PMID 3905788. Reaction included due to orthology and bidirectional BLAST with S. cerevisiae gene, added by getModelFromHomology
- 1,3-bisphospho-D-glycerate <-> 2,3-bisphospho-D-glyceric acid + H+ in the cytoplasm. diphosphoglyceromutase (EC 5.4.2.11), encoded by YALI0B02728g. PMID 6313356. Reaction included due to orthology and bidirectional BLAST with S. cerevisiae gene, added by getModelFromHomology
- 1,3-bisphospho-D-glycerate + ADP <-> 3-phosphoglycerate + ATP in the cytoplasm. phosphoglycerate kinase (EC 2.7.2.3), encoded by YALI0D12400g. PMID 6347186. Reaction included due to bidirectional BLAST with S. cerevisiae gene, added by getModelFromHomology
- 3-phosphoglycerate + NAD -> 3-phospho-hydroxypyruvate + H+ + NADH in the cytoplasm. phosphoglycerate dehydrogenase (EC 1.1.1.399, 1.1.1.95), encoded by YALI0F09966g. PMID 12525494. Reaction included due to orthology and bidirectional BLAST with S. cerevisiae gene, added by getModelFromHomology
- 3-phosphoglycerate <-> 2-phospho-D-glyceric acid in the cytoplasm. phosphoglycerate mutase (EC 5.4.2.11), encoded by YALI0B02728g. PMID 3033435. Reaction included due to orthology and bidirectional BLAST with S. cerevisiae gene, added by getModelFromHomology
- 2-phospho-D-glyceric acid <-> H2O + phosphoenolpyruvate in the cytoplasm. enolase (EC 4.2.1.11), encoded by YALI0F16819g. PMID 7520111. Reaction included due to orthology and bidirectional BLAST with S. cerevisiae gene, added by getModelFromHomology
- ADP + H+ + phosphoenolpyruvate -> ATP + pyruvate in the cytoplasm. pyruvate kinase (EC 2.7.1.40), encoded by YALI0F09185g. PMID 6185493. Reaction included due to orthology and bidirectional BLAST with S. cerevisiae gene, added by getModelFromHomology
- ATP + bicarbonate + pyruvate -> ADP + H+ + oxaloacetate + phosphate in the cytoplasm. pyruvate carboxylase (EC 6.4.1.1), encoded by YALI0C24101g or YALI0E07271g. Reaction included due to bidirectional BLAST with S. cerevisiae gene, added by getModelFromHomology
- (S)-malate + NAD <-> H+ + NADH + oxaloacetate in the cytoplasm. malate dehydrogenase, cytoplasmic (EC 1.1.1.37), encoded by YALI0E14190g. PMID 11914276. Reaction included due to bidirectional BLAST with S. cerevisiae gene, added by getModelFromHomology
- ATP + oxaloacetate -> ADP + CO2 + phosphoenolpyruvate in the cytoplasm. phosphoenolpyruvate carboxykinase (EC 4.1.1.49), encoded by YALI0C16995g. Reaction included due to orthology and bidirectional BLAST with S. cerevisiae gene, added by getModelFromHomology
- dihydroxyacetone phosphate <-> glyceraldehyde 3-phosphate in the cytoplasm. triose-phosphate isomerase (EC 5.3.1.1), encoded by YALI0F05214g. PMID 6759603. Reaction included due to orthology and bidirectional BLAST with S. cerevisiae gene, added by getModelFromHomology
- ATP + sedoheptulose 7-phosphate -> ADP + H+ + sedoheptulose 1,7-bisphosphate in the cytoplasm. phosphofructokinase (s7p) (EC 2.7.1.11), encoded by YALI0D16357g and YALI0D16357g. Reaction included due to bidirectional BLAST with S. cerevisiae gene, added by getModelFromHomology
- sedoheptulose 1,7-bisphosphate -> phosphate + sedoheptulose 7-phosphate in the cytoplasm. sedoheptulose bisphosphatase (EC 3.1.3.37), encoded by YALI0D09229g. PMID 21663798, 22672422. Reaction included due to orthology and bidirectional BLAST with S. cerevisiae gene, added by getModelFromHomology
- D-ribulose 5-phosphate <-> D-xylulose 5-phosphate in the cytoplasm. ribulose 5-phosphate 3-epimerase (EC 5.1.3.1), encoded by YALI0C11880g. PMID 9032985. Reaction included due to orthology and bidirectional BLAST with S. cerevisiae gene, added by getModelFromHomology
- L-serine -> ammonium + pyruvate in the cytoplasm. L-serine deaminase (EC 4.3.1.17, 4.3.1.19), encoded by YALI0E10307g. PMID 2194168. Reaction included due to bidirectional BLAST with S. cerevisiae gene, added by getModelFromHomology
- isocitrate -> glyoxylate + succinate in the cytoplasm. isocitrate lyase (EC 4.1.3.1, 4.1.3.30), encoded by YALI0C16885g or YALI0F31999g.
- glyoxylate + L-alanine -> L-glycine + pyruvate in the cytoplasm. alanine glyoxylate aminotransferase (EC 2.6.1.44), encoded by YALI0E16643g. Reaction included due to bidirectional BLAST with S. cerevisiae gene, added by getModelFromHomology
- acetyl-CoA + glyoxylate + H2O -> (S)-malate + CoA + H+ in the cytoplasm. malate synthase (EC 2.3.3.9), encoded by YALI0D19140g or YALI0E15708g.
- fumarate + H2O <-> (S)-malate in the cytoplasm. fumarase, cytoplasmic (EC 4.2.1.2), encoded by YALI0C06776g. PMID 11585823, 20231875. Reaction included due to orthology and bidirectional BLAST with S. cerevisiae gene, added by getModelFromHomology
- hydrogen sulfide + O-acetyl-L-serine -> acetate + H+ + L-cysteine in the cytoplasm. cysteine synthase (EC 2.5.1.47, 2.5.1.49), encoded by YALI0D25168g. PMID 21623372, 7765825. Reaction included due to orthology and bidirectional BLAST with S. cerevisiae gene, added by getModelFromHomology
- acetate + ATP + CoA -> acetyl-CoA + AMP + diphosphate in the cytoplasm. acetyl-CoA synthetase (EC 6.2.1.1), encoded by YALI0F05962g. PMID 8910545. Reaction included due to bidirectional BLAST with S. cerevisiae gene, added by getModelFromHomology
- 2 acetyl-CoA -> acetoacetyl-CoA + CoA in the cytoplasm. acetyl-CoA C-acetyltransferase (EC 2.3.1.9), encoded by YALI0B08536g or YALI0E11099g.
- ATP + glycerone -> ADP + dihydroxyacetone phosphate + H+ in the cytoplasm. dihydroxyacetone kinase (EC 2.7.1.28, 2.7.1.29), encoded by YALI0E20691g or YALI0F09273g. Reaction included due to bidirectional BLAST with S. cerevisiae gene, added by getModelFromHomology
- ATP + D-fructose -> ADP + D-fructose 6-phosphate + H+ in the cytoplasm. hexokinase (D-fructose:ATP) (EC 2.7.1.1), encoded by YALI0B22308g. Reaction included due to bidirectional BLAST with S. cerevisiae gene, added by getModelFromHomology
- ATP + D-glucose -> ADP + D-glucose 6-phosphate + H+ in the cytoplasm. hexokinase (D-glucose:ATP) (EC 2.7.1.1, 2.7.1.2), encoded by YALI0B22308g or YALI0E15488g. PMID 6394965. Reaction included due to bidirectional BLAST with S. cerevisiae gene, added by getModelFromHomology
- ATP + D-mannose -> ADP + D-mannose 6-phosphate + H+ in the cytoplasm. hexokinase (D-mannose:ATP) (EC 2.7.1.1), encoded by YALI0B22308g. Reaction included due to bidirectional BLAST with S. cerevisiae gene, added by getModelFromHomology
- isocitrate + NADP(+) -> 2-oxoglutarate + CO2 + NADPH in the peroxisome. isocitrate dehydrogenase (NADP+), peroxisomal (EC 1.1.1.42), encoded by YALI0F04095g. PMID 9175438. Reaction included due to orthology and bidirectional BLAST with S. cerevisiae gene, added by getModelFromHomology
- 2-oxoglutarate + L-aspartate <-> L-glutamate + oxaloacetate in the peroxisome. aspartate transaminase (EC 2.6.1.1), encoded by YALI0B02178g or YALI0F29337g. PMID 9288922. Reaction included due to bidirectional BLAST with S. cerevisiae gene, added by getModelFromHomology
- 3-(4-hydroxyphenyl)pyruvate + L-glutamate -> 2-oxoglutarate + L-tyrosine in the peroxisome. tyrosine transaminase (EC 2.6.1.1), encoded by YALI0B02178g or YALI0F29337g. Reaction included due to bidirectional BLAST with S. cerevisiae gene, added by getModelFromHomology
- 2-oxoglutarate + erythro-4-hydroxy-L-glutamic acid -> 4-hydroxy-2-oxoglutarate + L-glutamate in the peroxisome. L-erythro-4-hydroxyglutamate:2-oxoglutarate aminotransferase (EC 2.6.1.1), encoded by YALI0B02178g or YALI0F29337g. Reaction included due to bidirectional BLAST with S. cerevisiae gene, added by getModelFromHomology
- acetyl-CoA + H2O + oxaloacetate -> CoA + H+ + citrate in the peroxisome. citrate synthase, peroxisomal (EC 2.3.3.16), encoded by YALI0E00638g or YALI0E02684g. PMID 10587442. Reaction included due to bidirectional BLAST with S. cerevisiae gene, added by getModelFromHomology
- (S)-malate + NAD <-> H+ + NADH + oxaloacetate in the peroxisome. malate dehydrogenase, peroxisomal (EC 1.1.1.37), encoded by YALI0D16753g or YALI0E14190g. PMID 9175438. Reaction included due to bidirectional BLAST with S. cerevisiae gene, added by getModelFromHomology
- ATP + CoA + itaconate <-> ADP + itaconyl-CoA + phosphate in the mitochondrion. itaconate-CoA ligase (ADP-forming) (EC 6.2.1.5), encoded by YALI0D04741g and YALI0E24013g. PMID 9874242. Reaction included due to orthology and bidirectional BLAST with S. cerevisiae gene, added by getModelFromHomology
- L-threonine -> 2-oxobutanoate + ammonium in the cytoplasm. L-threonine deaminase (EC 4.3.1.17, 4.3.1.19), encoded by YALI0E10307g. PMID 1628804. Reaction included due to bidirectional BLAST with S. cerevisiae gene, added by getModelFromHomology
- L-threonine -> 2-oxobutanoate + ammonium in the mitochondrion. L-threonine deaminase (EC 4.3.1.19), encoded by YALI0D02497g. PMID 3289762. Reaction included due to orthology and bidirectional BLAST with S. cerevisiae gene, added by getModelFromHomology
- acetyl-CoA + glyoxylate + H2O -> (S)-malate + CoA + H+ in the peroxisome. malate synthase (EC 2.3.3.9), encoded by YALI0D19140g or YALI0E15708g. PMID 11846793.
- (2S,3R)-3-hydroxybutane-1,2,3-tricarboxylic acid -> pyruvate + succinate in the mitochondrion. methylisocitrate lyase (EC 4.1.3.30), encoded by YALI0C16885g or YALI0F31999g. PMID 16332871.
- methanethiol + O-acetyl-L-homoserine -> acetate + H+ + L-methionine in the cytoplasm. O-acetylhomoserine (thiol)-lyase (EC 2.5.1.47, 2.5.1.49), encoded by YALI0D25168g. PMID 15042590. Reaction included due to orthology and bidirectional BLAST with S. cerevisiae gene, added by getModelFromHomology
- hydrogen sulfide + O-acetyl-L-homoserine -> acetate + H+ + L-homocysteine in the cytoplasm. O-acetylhomoserine (thiol)-lyase (EC 2.5.1.47, 2.5.1.49), encoded by YALI0D25168g. PMID 15042590. Reaction included due to orthology and bidirectional BLAST with S. cerevisiae gene, added by getModelFromHomology
- 5,10-methenyl-THF + H2O -> 5-formyltetrahydrofolic acid + H+ in the mitochondrion. tetrahydrofolate aminomethyltransferase (EC 1.4.4.2, 1.8.1.4, 2.1.2.10), encoded by YALI0E00242g and YALI0F02849g and YALI0D20768g and YALI0A09856g. Reaction included due to orthology and bidirectional BLAST with S. cerevisiae gene, added by getModelFromHomology, manual curated grRules
- formaldehyde + glutathione + NAD -> H+ + NADH + S-formylglutathione in the cytoplasm. formaldehyde dehydrogenase (EC 1.1.1.-, 1.1.1.1, 1.1.1.284), encoded by YALI0F09603g. Reaction included due to orthology and bidirectional BLAST with S. cerevisiae gene, added by getModelFromHomology
- H2O + S-formylglutathione <-> formate + glutathione + H+ in the cytoplasm. S-formylglutathione hydralase (EC 3.1.2.12), encoded by YALI0C20405g. Reaction included due to orthology and bidirectional BLAST with S. cerevisiae gene, added by getModelFromHomology
- formate + NAD -> CO2 + NADH in the cytoplasm. formate dehydrogenase (EC 1.2.1.2), encoded by YALI0A12353g or YALI0B19976g or YALI0B22506g or YALI0C08074g or YALI0C14344g or YALI0E14256g or YALI0E15840g or YALI0F13937g or YALI0F15983g or YALI0F28765g. Reaction included due to bidirectional BLAST with S. cerevisiae gene, added by getModelFromHomology

Genes: YALI0E00638g, YALI0E02684g, YALI0B00572g, YALI0B14465g, YALI0C19085g, YALI0E11671g, YALI0B08536g, YALI0E11099g, YALI0F05962g, YALI0E16643g, YALI0A15147g, YALI0A16379g, YALI0D25630g, YALI0E07766g, YALI0E17787g, YALI0F09603g, YALI0B02178g, YALI0F29337g, YALI0E34265g, YALI0E34749g, YALI0F30987g, YALI0D09361g, YALI0E14949g, YALI0D25168g, YALI0E26004g, YALI0E20691g, YALI0F09273g, YALI0B02728g, YALI0F16819g, YALI0A12353g, YALI0B19976g, YALI0B22506g, YALI0C08074g, YALI0C14344g, YALI0E14256g, YALI0E15840g, YALI0F13937g, YALI0F15983g, YALI0F28765g, YALI0A15972g, YALI0C06776g, YALI0E22649g, YALI0F07711g, YALI0C06369g, YALI0E00242g, YALI0F02849g, YALI0D20768g, YALI0A09856g, YALI0D22484g, YALI0E16346g, YALI0B22308g, YALI0E15488g, YALI0D06303g, YALI0E05137g, YALI0F04095g, YALI0C16885g, YALI0F31999g, YALI0D04741g, YALI0E24013g, YALI0D06325g, YALI0E10307g, YALI0D02497g, YALI0D16753g, YALI0E14190g, YALI0D19140g, YALI0E15708g, YALI0E18634g, YALI0E16929g, YALI0E33517g, YALI0C16995g, YALI0D16357g, YALI0B15598g, YALI0F09966g, YALI0D12400g, YALI0E32351g, YALI0B00836g, YALI0F25047g, YALI0B13552g, YALI0B20438g, YALI0F06468g, YALI0C24101g, YALI0E07271g, YALI0E27005g, YALI0F20702g, YALI0B09845g, YALI0D23683g, YALI0F09185g, YALI0B06941g, YALI0C11880g, YALI0C20405g, YALI0A14784g, YALI0D11374g, YALI0E29667g, YALI0D23397g, YALI0F15587g, YALI0E06479g, YALI0F05214g, YALI0D09229g

Subsystem: Carbon metabolism